Pentose phosphate pathway in Enterococcus faecalis EnGen0253
Subsystem of AGORA2 Enterococcus faecalis EnGen0253, a genome-scale metabolic model of Enterococcus faecalis EnGen0253, version 2.01. It holds 26 reactions and 36 genes.

1. 5-dehydro-D-gluconate reductase (5DGLCNR), EC 1.1.1.69
   5-Dehydro-D-gluconate + H+ + NADPH <-> D-gluconate + NADP+  (cytosol)
   Genes: WP_002355302.1

2. Gluconate dehydratase (GLCND), EC 4.2.1.39
   D-gluconate -> 2-Dehydro-3-deoxy-D-gluconate + H2O  (cytosol)
   Genes: U9C_RS15085

3. gluconokinase (GNK), EC 2.7.1.12
   ATP + D-gluconate -> 6-Phospho-D-gluconate + ADP + H+  (cytosol)
   Genes: U9C_RS19555 or U9C_RS19555

4. 6-phosphogluconate dehydratase (EDD), EC 4.2.1.12
   6-Phospho-D-gluconate -> 2-Dehydro-3-deoxy-D-gluconate 6-phosphate + H2O  (cytosol)

5. 2-dehydro-3-deoxy-phosphogluconate aldolase (EDA), EC 4.1.2.14
   2-Dehydro-3-deoxy-D-gluconate 6-phosphate -> Glyceraldehyde 3-phosphate + Pyruvate  (cytosol)

6. 2-Deoxy-D-ribose-5-phosphate acetaldehyde-lyase (DRPAr), EC 4.1.2.4
   2-deoxy-D-ribose 5-phosphate(2-) <-> Acetaldehyde + Glyceraldehyde 3-phosphate  (cytosol)
   Genes: U9C_RS04735

7. Transaldolase (TALA), EC 2.2.1.2
   Glyceraldehyde 3-phosphate + Sedoheptulose 7-phosphate <-> D-Erythrose 4-phosphate + D-Fructose 6-phosphate  (cytosol)
   Genes: 1158540.3.1953_41.peg

8. Sedoheptulose 1,7-bisphosphate D-glyceraldehyde-3-phosphate-lyase (FBA3), EC 4.1.2.13
   Sedoheptulose 1,7-bisphosphate <-> Dihydroxyacetone phosphate + D-Erythrose 4-phosphate  (cytosol)
   Genes: U9C_RS10570

9. Transketolase (TKT2), EC 2.2.1.1
   D-Erythrose 4-phosphate + D-xylulose 5-phosphate(2-) <-> D-Fructose 6-phosphate + Glyceraldehyde 3-phosphate  (cytosol)
   Genes: 1158540.3.1418_42.peg

10. Transketolase (TKT1), EC 2.2.1.1
   alpha-D-Ribose 5-phosphate + D-xylulose 5-phosphate(2-) <-> Glyceraldehyde 3-phosphate + Sedoheptulose 7-phosphate  (cytosol)
   Genes: 1158540.3.1418_42.peg

11. ATPSedoheptulose 7-phosphate 1-phosphotransferase (PFK_3), EC 2.7.1.11
   ATP + Sedoheptulose 7-phosphate -> ADP + H+ + Sedoheptulose 1,7-bisphosphate  (cytosol)
   Genes: U9C_RS09410 or U9C_RS07575

12. Phosphogluconate Dehydrogenase (GND), EC 1.1.1.351, 1.1.1.44
   6-Phospho-D-gluconate + NADP+ -> CO2 + NADPH + D-ribulose 5-phosphate(2-)  (cytosol)
   Genes: 1158540.3.2780_18.peg or 1158540.3.959_18.peg

13. Ribulose 5-Phosphate 3-Epimerase (RPE), EC 5.1.3.1
   D-ribulose 5-phosphate(2-) <-> D-xylulose 5-phosphate(2-)  (cytosol)
   Genes: (U9C_RS11995 or U9C_RS19075 or WP_002354925.1) or (U9C_RS14560 or WP_002356893.1)

14. Ribose-5-Phosphate Isomerase (RPI), EC 5.3.1.6
   alpha-D-Ribose 5-phosphate <-> D-ribulose 5-phosphate(2-)  (cytosol)
   Genes: 1158540.3.192_39.peg

15. Deoxyribokinase (DRBK), EC 2.7.1.15
   ATP + 2-deoxy-D-ribose -> 2-deoxy-D-ribose 5-phosphate(2-) + ADP + H+  (cytosol)
   Genes: U9C_RS18255 or WP_002365270.1

16. 2-Deoxy-D-Ribose 1-Phosphate 1, 5-Phosphomutase Ec:5.4.2.7 (r0570)
   2-Deoxy-D-ribose 1-phosphate <-> 2-deoxy-D-ribose 5-phosphate(2-)  (cytosol)
   Genes: U9C_RS04775 or WP_002356179.1

17. glucose 6-phosphate dehydrogenase (G6PDH2)
   D-Glucose 6-phosphate + NADP+ -> 6-phospho-D-glucono-1,5-lactone + H+ + NADPH  (cytosol)
   Genes: U9C_RS08850 or WP_002355906.1

18. 6-Phosphogluconolactonase (PGL), EC 3.1.1.31
   6-phospho-D-glucono-1,5-lactone + H2O -> 6-Phospho-D-gluconate + H+  (cytosol)
   Genes: 1158540.3.1665_32.peg

19. Glucose dehydrogenase (ubiquinone-8 as acceptor) (GLCDe)
   D-glucose [extracellular space] + H2O [extracellular space] + Ubiquinone-8 [cytosol] -> D-gluconate [extracellular space] + H+ [extracellular space] + Ubiquinol-8 [cytosol]

20. beta-D-Glucose:NAD+ 1-oxoreductase (GNOX), EC 1.1.1.47
   beta D-glucose + NAD+ <-> Gluconolactone + H+ + NADH  (cytosol)
   Genes: 1158540.3.122_16.peg or 1158540.3.1939_16.peg

21. beta-D-Glucose:NADP+ 1-oxoreductase (GNOXy), EC 1.1.1.47
   beta D-glucose + NADP+ <-> Gluconolactone + H+ + NADPH  (cytosol)
   Genes: 1158540.3.122_16.peg or 1158540.3.1939_16.peg

22. ATP:Sedoheptulose 1-Phosphotransferase (HMR_9800), EC 2.7.1.3
   Sedoheptulose + ATP <-> Sedoheptulose 1-phosphate + ADP + H+  (cytosol)
   Genes: U9C_RS04705

23. Phosphopentomutase (PPM), EC 5.4.2.-, 5.4.2.2, 5.4.2.7
   alpha-D-Ribose 1-phosphate <-> alpha-D-Ribose 5-phosphate  (cytosol)
   Genes: (WP_002356179.1 or U9C_RS04775) or (U9C_RS19270 or U9C_RS08590 or WP_002365391.1 or WP_010729920.1)

24. Phosphoribosylpyrophosphate Synthetase (PRPPS), EC 2.7.6.1
   ATP + alpha-D-Ribose 5-phosphate <-> AMP + H+ + 5-Phospho-alpha-D-ribose 1-diphosphate  (cytosol)
   Genes: U9C_RS19275 or WP_002381060.1 or U9C_RS14280

25. Ribokinase (RBK), EC 2.7.1.15
   ATP + D-ribose -> ADP + H+ + alpha-D-Ribose 5-phosphate  (cytosol)
   Genes: WP_002365270.1 or U9C_RS18255

26. D-Ribulokinase (RBK_D), EC 2.7.1.47
   ATP + D-ribulose -> ADP + H+ + D-ribulose 5-phosphate(2-)  (cytosol)
   Genes: WP_002372341.1 or U9C_RS17085